Tropane, piperidine and pyridine alkaloid biosynthesis in Midichloria mitochondrii (strain IricVA)
Subsystem of Path2Models BMID000000141706, a genome-scale metabolic model of Midichloria mitochondrii (strain IricVA). It holds 2 reactions and 2 genes.
The model assigns no subsystems; reactions are grouped by the KEGG pathway of their KEGG reaction, so a group may be only a fragment of its pathway. Arrows are two-way because the pipeline did not curate directions.

1. L-Phenylalanine:2-oxoglutarate aminotransferase (MNXR32168_i), EC 2.6.1.1, 2.6.1.24, 2.6.1.42, 2.6.1.5, 2.6.1.57, 2.6.1.58, 2.6.1.60, 2.6.1.7, 2.6.1.9
   2-oxoglutarate + L-phenylalanine <-> keto-phenylpyruvate + L-glutamate  (intracellular)
   Genes: midi_00871 or MetaCyc_GI3H_870_MONOMER

2. L-phenylalanine:pyruvate aminotransferase (MNXR8072_i), EC 2.6.1.58
   pyruvate + L-phenylalanine <-> keto-phenylpyruvate + L-alanine zwitterion  (intracellular)
   Genes: midi_00871

Genes: midi_00871, MetaCyc_GI3H_870_MONOMER